SRR9275104.asm1 (Gibbons-Lab/2021_microbiome_course_data): genome-scale metabolic model of an organism or community that the file does not name
File SRR9275104.asm1.xml.gz in the GitHub repository Gibbons-Lab/2021_microbiome_course_data.
Description: This model was built with CarveMe version 1.5.1

The model has 2106 reactions, 1351 metabolites and 540 genes. Metabolites by compartment: cytosol 873, extracellular space 251, periplasm 227.
The model file names no subsystems; reactions are grouped by the subsystem or pathway that their identifiers have in BiGG, VMH, KEGG or MetaCyc, so a group may be only a fragment of its pathway.

Subsystems (reactions, genes):
- Exchange and demand reactions: 251, 0
- Transport, Inner Membrane: 198, 99
- Transport: 172, 117
- Alternate Carbon Metabolism: 97, 64
- Nucleotide Salvage Pathway: 94, 41
- Cofactor and Prosthetic Group Biosynthesis: 90, 68
- Glycerophospholipid metabolism: 88, 9
- Transport, Outer Membrane Porin: 77, 2
- PHAs Metabolism: 68, 2
- Cell Envelope Biosynthesis: 47, 24
- Inorganic Ion Transport and Metabolism: 47, 44
- Transport, extracellular: 43, 27
- Amino Acid Metabolism: 41, 24
- Reactions with no subsystem: 39, 25
- Arginine and proline metabolism: 29, 19
- Purine and Pyrimidine Biosynthesis: 28, 31
- Glycolysis / Gluconeogenesis: 26, 29
- Methionine Metabolism: 25, 15
- Murein Recycling: 22, 9
- Fatty Acid Metabolism: 21, 10
- Tyrosine, Tryptophan, and Phenylalanine Metabolism: 20, 22
- Transport, Outer Membrane: 18, 0
- Valine, leucine, and isoleucine metabolism: 18, 17
- Cofactor and Prosthetic Group Metabolism: 18, 15
- Threonine and Lysine Metabolism: 16, 19
- Histidine metabolism: 14, 11
- Oxidative Phosphorylation: 14, 15
- Pentose phosphate pathway: 14, 14
- Cysteine Metabolism: 13, 13
- Butanoate metabolism: 13, 9
- Amino acids and related molecules: 13, 9
- Nucleotide Metabolism: 13, 11
- Starch and sucrose metabolism: 13, 14
- Folate Metabolism: 13, 12
- Citric Acid Cycle: 12, 14
- ATP-driven transport: 12, 17
- Pyruvate metabolism: 11, 13
- Glycine and Serine Metabolism: 11, 16
- Purine metabolism: 10, 7
- Xenobiotic tolerance: 10, 1
- Carbohydrates and related molecules: 9, 6
- Alternate Carbon and Nitrogen source, Amines and Polyamines Metabolism: 9, 1
- Lipid Metabolism: 8, 4
- Polyprenyl Metabolism: 8, 3
- Glutamate metabolism: 8, 15
- Metabolite Repair: 8, 2
- Pentose and glucuronate interconversions: 7, 4
- Membrane Lipid Metabolism: 7, 3
- Alanine and Aspartate Metabolism: 7, 11
- Nitrogen metabolism: 7, 6
- Glycine, serine and threonine metabolism: 7, 6
- Pyrimidine metabolism: 7, 5
- Secondary transporters: 7, 3
- Fatty acid activation: 7, 5
- Mannan Metabolism: 7, 2
- Transport, ABC system: 6, 12
- Iron uptake and metabolism: 6, 3
- Fructose and mannose metabolism: 5, 3
- Transport of unknown mechanism: 5, 1
- Folate biosynthesis: 5, 3
- Valine, leucine and isoleucine degradation: 5, 3
- Murein Biosynthesis: 5, 5
- Aromatic Compounds Degradation, B Ketoadipate pathway: 4, 1
- Lysine metabolism: 4, 3
- Carbohydrate Metabolism: 4, 2
- Methylglyoxal Metabolism: 4, 8
- Aromatic Compound degradation: 4, 2
- Glyoxylate and dicarboxylate metabolism: 4, 3
- Glyoxylate Metabolism: 4, 2
- Sterol Biosynthesis: 4, 1
- Fatty acid synthesis: 4, 1
- Xylan Metabolism: 4, 2
- Vitamins and Cofactor Biosynthesis: 4, 2
- Anaplerotic Reactions: 4, 4
- Thiamine metabolism: 4, 3
- Central Metabolism: 3, 4
- Amino acid metabolism: Valine, Leucine and Isoleucine biosynthesis: 3, 3
- Purine metabolism (De novo): 3, 4
- Redox Metabolism: 3, 2
- Transport, solvent extrusion: 3, 2
- Sulfur metabolism: 3, 0
- PEP-dependent transporter: 3, 2
- Galactose metabolism: 3, 2
- Inositol phosphate metabolism: 3, 2
- Nucleotides and nucleic acids: 3, 2
- Cell Wall/Membrane/Envelope Metabolism: 3, 2
- Benzoate degradation: 2, 1
- Energy Production and Conversion: 2, 2
- Riboflavin metabolism: 2, 3
- Selenoamino acid metabolism: 2, 2
- Lysine biosynthesis: 2, 2
- Nucleotides: 2, 2
- Stickland Reaction: 2, 3
- Other Amino Acid Metabolism: 2, 3
- One carbon pool by folate: 2, 2
- Alternate Carbon, Ascorbate and Aldarate Metabolism: 2, 1
- NAD Metabolism: 2, 2
- Fatty Acid Degradation: 2, 5
- Lysine degradation: 2, 0
- Glucan Metabolism: 2, 2
- Terpenoid backbone biosynthesis: 2, 1
- Mannitol Metabolism: 2, 1
- Channel-type facilitator: 2, 1
- Biomass and maintenance functions: 2, 1
- TCA cycle: 2, 2
- Inorganic polyphosphates metabolism: 2, 1
- Aminosugar metabolism: 2, 2
- Pantothenate and CoA biosynthesis: 1, 0
- Aminosugars metabolism: 1, 1
- Amino acid metabolism: Cysteine and Methionine metabolism: 1, 2
- IMP Biosynthesis: 1, 2
- Glycerolipid metabolism: 1, 5
- Phenylalanine, tyrosine and tryptophan biosynthesis: 1, 2
- Cofactor and Prosthetic Group Biosynthesis, Pantothenate and CoA Biosynthesis: 1, 1
- Alanine, aspartate and glutamate metabolism: 1, 1
- Cell Envelope Biosynthesis, Cellulose Metabolism: 1, 1
- Cellulose Metabolism: 1, 1
- Carbon metabolism: 1, 0
- Heavy Metal Tolerance: 1, 1
- Pyrimidine catabolism: 1, 2
- Methane metabolism: 1, 1
- Cholesterol metabolism: 1, 2
- Glycolysis: 1, 0
- Putative Transporters: 1, 1
- Hydrogen production: 1, 0
- Sulfite metabolism: 1, 0
- Citrate cycle (TCA cycle): 1, 1
- Lipids: 1, 1
- Fatty acid elongation: 1, 1
- L-alpha-aminoadipic acid (L-AAA) biosynthesis: 1, 0
- Laminarine Metabolism: 1, 2
- Alternate Carbon: 1, 1
- Cysteine and methionine metabolism: 1, 0
- Cofactor biosynthesis: Folate biosynthesis: 1, 1
- Nicotinate and nicotinamide metabolism: 1, 1
- beta-Alanine metabolism: 1, 1
- Other: 1, 0
- NO3 transport: 1, 0
- Ubiquinone and other terpenoid-quinone biosynthesis: 1, 0
- ORN transport: 1, 1
- Vitamin B6 metabolism: 1, 0
- Phenylalanine metabolism: 1, 0
- Aromatic Compounds Degradation, Phenylacetyl CoA Catabolom: 1, 0
- Pyruvate metabolism/TCA Reactions: 1, 1
- Calvin cycle/Pentose phosphate pathway: 1, 1
- Propanoate metabolism: 1, 2
- CoA Biosynthesis: 1, 1
- Translation: 1, 2
- Raffinose Metabolism: 1, 1
- Alternate Carbon source: 1, 1
- Oxidoreduction of electron transfer metabolites: 1, 1
- MAL transport: 1, 0
- Phosphate and sulfur: 1, 0
- Thiamin Biosynthesis: 1, 1
- Tryptophan metabolism: 1, 4
- Peptidoglycan Metabolism: 1, 1
- Coenzymes and prosthetic groups: 1, 0

Biomass reaction Biomass reaction: 0.000223 10-Formyltetrahydrofolate + 0.513689 L-Alanine + 0.000223 S-Adenosyl-L-methionine + 0.295792 L-Arginine + 0.241055 L-Asparagine + 0.241055 L-Aspartate + 54.1248 ATP + 0.005205 Calcium + 0.005205 Chloride + 0.000576 Coenzyme A + 0.0001 Co2+ + 0.133508 CTP + 0.000709 Copper + 0.09158 L-Cysteine + 0.026166 DATP + 0.027017 DCTP + 0.027017 DGTP + 0.026166 DTTP + 0.000223 Flavin adenine dinucleotide oxidized + 0.006715 Fe2+ + 0.007808 Iron (Fe3+) + 0.26316 L-Glutamine + 0.26316 L-Glutamate + 0.612638 Glycine + 0.215096 GTP + 48.6015 H2O + 0.094738 L-Histidine + 0.290529 L-Isoleucine + 0.195193 Potassium + 0.450531 L-Leucine + 0.343161 L-Lysine + 0.153686 L-Methionine + 0.008675 Magnesium + 0.000223 5,10-Methylenetetrahydrofolate + 0.000691 Manganese + 0.0001 Menaquinol 8 + 0.001831 Nicotinamide adenine dinucleotide + 0.000447 Nicotinamide adenine dinucleotide phosphate + 0.185265 L-Phenylalanine + 0.221055 L-Proline + 0.000223 Pyridoxal 5'-phosphate + 0.000223 Riboflavin C17H20N4O6 + 0.215792 L-Serine + 0.004338 Sulfate + 0.000223 5,6,7,8-Tetrahydrofolate + 0.000223 Thiamine diphosphate + 0.253687 L-Threonine + 0.056843 L-Tryptophan + 0.137896 L-Tyrosine + 0.1 Undecaprenyl-diphospho-N-acetylmuramoyl-(N-acetylglucosamine)-L-ala-D-glu-meso-2,6-diaminopimeloyl-D-ala-D-ala + 0.144104 UTP + 0.423162 L-Valine + 0.000341 Zinc => 53.95 ADP + 53.95 H+ + 53.9457 Phosphate + 0.773903 Diphosphate